Purine and Pyrimidine Biosynthesis in Staphylococcus equorum KS1039
Subsystem of EMBL GEMs Staphylococcus equorum KS1039, a genome-scale metabolic model of Staphylococcus equorum KS1039. It holds 21 reactions and 22 genes.
The model file names no subsystems; reactions are grouped by the subsystem or pathway that their identifiers have in BiGG, VMH, KEGG or MetaCyc, so a group may be only a fragment of its pathway.

reaction | equation | compartment | EC | gene rule | PMID
Phosphoribosylaminoimidazole carboxylase (mutase rxn) | 5-amino-1-(5-phospho-D-ribosyl)imidazole-4-carboxylate <-> 5-phosphoribosyl-5-carboxyaminoimidazole | cytosol | 5.4.99.18 | WP_056935996.1 or WP_081035703.1 | -
Aspartate carbamoyltransferase | L-Aspartate + Carbamoyl phosphate -> N-Carbamoyl-L-aspartate + H+ + Phosphate | cytosol | 2.1.3.2 | WP_056935493.1 | -
Dihydroorotase | (S)-Dihydroorotate + H2O <-> N-Carbamoyl-L-aspartate + H+ | cytosol | 3.5.2.3 | WP_002507918.1 | -
Dihydroorotic acid (menaquinone-8) | (S)-Dihydroorotate + Menaquinone 8 -> Menaquinol 8 + Orotate | cytosol | - | WP_056935948.1 | -
Orotate phosphoribosyltransferase | Orotidine 5'-phosphate + Diphosphate <-> Orotate + 5-Phospho-alpha-D-ribose 1-diphosphate | cytosol | 2.4.2.10 | pyrE | -
Glutamine phosphoribosyldiphosphate amidotransferase | L-Glutamine + H2O + 5-Phospho-alpha-D-ribose 1-diphosphate -> L-Glutamate + Diphosphate + 5-Phospho-beta-D-ribosylamine | cytosol | 2.4.2.14 | purF | -
Phosphoribosylglycinamide synthase | ATP + Glycine + 5-Phospho-beta-D-ribosylamine <-> ADP + N1-(5-Phospho-D-ribosyl)glycinamide + H+ + Phosphate | cytosol | 6.3.4.13 | WP_056935458.1 | -
Phosphoribosylglycinamide formyltransferase | 10-Formyltetrahydrofolate + N1-(5-Phospho-D-ribosyl)glycinamide <-> N2-Formyl-N1-(5-phospho-D-ribosyl)glycinamide + H+ + 5,6,7,8-Tetrahydrofolate | cytosol | 2.1.2.2 | purN | -
Phosphoribosylformylglycinamidine synthase | ATP + N2-Formyl-N1-(5-phospho-D-ribosyl)glycinamide + L-Glutamine + H2O -> ADP + 2-(Formamido)-N1-(5-phospho-D-ribosyl)acetamidine + L-Glutamate + H+ + Phosphate | cytosol | 6.3.5.3 | purS and WP_056935455.1 and WP_056935456.1 | -
Phosphoribosylaminoimidazole synthase | ATP + 2-(Formamido)-N1-(5-phospho-D-ribosyl)acetamidine -> ADP + 5-amino-1-(5-phospho-D-ribosyl)imidazole + 2 H+ + Phosphate | cytosol | 6.3.3.1 | WP_056935457.1 | -
Phosphoribosylaminoimidazole carboxylase | 5-amino-1-(5-phospho-D-ribosyl)imidazole + ATP + Bicarbonate -> 5-phosphoribosyl-5-carboxyaminoimidazole + ADP + H+ + Phosphate | cytosol | 6.3.4.18 | WP_056935454.1 or WP_056935996.1 | -
Phosphoribosylaminoimidazolecarboxamide formyltransferase | 10-Formyltetrahydrofolate + 5-Amino-1-(5-Phospho-D-ribosyl)imidazole-4-carboxamide <-> 5-Formamido-1-(5-phospho-D-ribosyl)imidazole-4-carboxamide + 5,6,7,8-Tetrahydrofolate | cytosol | 2.1.2.3 | WP_002508025.1 | -
IMP cyclohydrolase | H2O + IMP <-> 5-Formamido-1-(5-phospho-D-ribosyl)imidazole-4-carboxamide | cytosol | 3.5.4.10 | WP_002508025.1 | -
Orotidine-5'-phosphate decarboxylase | H+ + Orotidine 5'-phosphate -> CO2 + UMP | cytosol | 4.1.1.23 | WP_002507915.1 | -
Phosphoribosylaminoimidazolesuccinocarboxamide synthase | 5-amino-1-(5-phospho-D-ribosyl)imidazole-4-carboxylate + L-Aspartate + ATP -> (S)-2-[5-Amino-1-(5-phospho-D-ribosyl)imidazole-4-carboxamido]succinate + ADP + H+ + Phosphate | cytosol | 6.3.2.6 | WP_002512261.1 | -
Adenylosuccinate lyase | (S)-2-[5-Amino-1-(5-phospho-D-ribosyl)imidazole-4-carboxamido]succinate <-> 5-Amino-1-(5-Phospho-D-ribosyl)imidazole-4-carboxamide + Fumarate | cytosol | 4.3.2.2 | purB | -
Adenylsuccinate lyase | N6-(1,2-Dicarboxyethyl)-AMP <-> AMP + Fumarate | cytosol | 4.3.2.2 | purB | -
Adenylosuccinate synthase | L-Aspartate + GTP + IMP -> N6-(1,2-Dicarboxyethyl)-AMP + GDP + 2 H+ + Phosphate | cytosol | 6.3.4.4 | WP_002511862.1 | -
GMP reductase | GMP + 2 H+ + NADPH -> IMP + NADP+ + Ammonium | cytosol | 1.7.1.7 | guaC | -
IMP dehydrogenase | H2O + IMP + NAD+ -> H+ + NADH + Xanthosine 5'-phosphate | cytosol | 1.1.1.205 | WP_056935190.1 | -
GMP synthase | ATP + L-Glutamine + H2O + Xanthosine 5'-phosphate -> AMP + L-Glutamate + GMP + 2 H+ + Diphosphate | cytosol | 6.3.5.2 | WP_002506045.1 | -

Genes: purB, WP_002511862.1, WP_002508025.1, WP_056935454.1, WP_056935996.1, WP_081035703.1, WP_056935493.1, WP_056935948.1, WP_002507918.1, purN, purF, guaC, WP_002506045.1, WP_056935190.1, WP_002507915.1, pyrE, WP_056935458.1, WP_056935457.1, WP_002512261.1, purS, WP_056935455.1, WP_056935456.1